One subsystem of EMBL GEMs Fusicatenibacter saccharivorans 2789STDY5608849, a genome-scale metabolic model of Fusicatenibacter saccharivorans 2789STDY5608849: 5 reactions and 4 genes.
The model file names no subsystems; reactions are grouped by the subsystem or pathway that their identifiers have in BiGG, VMH, KEGG or MetaCyc, so a group may be only a fragment of its pathway.

1. DCMP deaminase, EC 3.5.4.12
   DCMP + H+ + H2O <=> DUMP + Ammonium  (cytosol)
   Genes: WP_055227455.1

2. Nucleoside-triphosphatase (UTP), EC 3.6.1.5
   H2O + UTP => H+ + Phosphate + UDP  (cytosol)
   Genes: WP_033121514.1

3. Pyrimidine-nucleoside phosphorylase (cytosine), EC 2.4.2.2
   Cytosine + Alpha-D-Ribose 1-phosphate => Cytidine + Phosphate  (cytosol)

4. ITP:cytidine 5'-phosphotransferase, EC 2.7.1.48
   Cytidine + ITP => CMP + H+ + IDP  (cytosol)
   Genes: WP_022461751.1

5. Uridine kinase (ITP:Uridine), EC 2.7.1.48
   ITP + Uridine => H+ + IDP + UMP  (cytosol)
   Genes: WP_022461751.1 or WP_082424993.1

Genes: WP_055227455.1, WP_022461751.1, WP_033121514.1, WP_082424993.1

Subsystem: Pyrimidine metabolism